Pathway: 2-Oxocarboxylic acid metabolism - Cuniculiplasma divulgatum
KEGG pathway cdiv01210
Organism: Cuniculiplasma divulgatum (Prokaryotes > Archaea > Thermoplasmatota > Cuniculiplasma)
Derived from the reference map by orthology, which does not show that the pathway is active here.
Class: Pathway map

## Citrate cycle, first carbon oxidation, oxaloacetate => 2-oxoglutarate (module M00010, complete in this genome)
(1) Oxaloacetate + Acetyl-CoA => Citrate. Citrate + CoA <=> Acetyl-CoA + H2O + Oxaloacetate (R00351, EC 2.3.3.1, 2.3.3.5). Catalysed by citrate synthase: CPM_0176, CPM_1891.
(2) Citrate => Isocitrate. Citrate <=> cis-Aconitate + H2O (R01325, EC 4.2.1.3). Catalysed by aconitate hydratase: CPM_0277. Then: Isocitrate <=> cis-Aconitate + H2O (R01900, EC 4.2.1.3). Catalysed by aconitate hydratase: CPM_0277. Alternatively: Citrate <=> Isocitrate (R01324, EC 4.2.1.3). Catalysed by aconitate hydratase: CPM_0277.
(3) Isocitrate => 2-Oxoglutarate. Isocitrate + NADP+ <=> Oxalosuccinate + NADPH + H+ (R01899, EC 1.1.1.42). Catalysed by isocitrate dehydrogenase: CPM_0214. Then: Oxalosuccinate <=> 2-Oxoglutarate + CO2 (R00268, EC 1.1.1.42). Catalysed by isocitrate dehydrogenase: CPM_0214. Alternatively: Isocitrate + NADP+ <=> 2-Oxoglutarate + CO2 + NADPH + H+ (R00267, EC 1.1.1.42). Catalysed by isocitrate dehydrogenase: CPM_0214.

## Lysine biosynthesis, mediated by LysW, 2-aminoadipate => lysine (module M00031, complete in this genome)
(1) L-2-Aminoadipate => LysW-gamma-L-alpha-aminoadipate. L-2-Aminoadipate + alpha-Aminoadipate carrier protein LysW + ATP <=> LysW-gamma-L-alpha-aminoadipate + ADP + Orthophosphate (R09775, EC 6.3.2.43). Catalysed by [lysine-biosynthesis-protein LysW]---L-2-aminoadipate ligase: CPM_0545.
(2) LysW-gamma-L-alpha-aminoadipate => LysW-gamma-L-alpha-aminoadipyl 6-phosphate. LysW-gamma-L-alpha-aminoadipate + ATP <=> LysW-gamma-L-alpha-aminoadipyl 6-phosphate + ADP (R09776, EC 2.7.2.17). Catalysed by [amino group carrier protein]-L-2-aminoadipate/L-glutamate 6-kinase: CPM_0547.
(3) LysW-gamma-L-alpha-aminoadipyl 6-phosphate => LysW-gamma-L-alpha-aminoadipate 6-semialdehyde. LysW-gamma-L-alpha-aminoadipyl 6-phosphate + NADPH + H+ <=> LysW-gamma-L-alpha-aminoadipate 6-semialdehyde + NADP+ + Orthophosphate (R09777, EC 1.2.1.103). Catalysed by [amino group carrier protein]-6-phospho-L-2-aminoadipate/5-phospho-L-glutamate reductase: CPM_0548.
(4) LysW-gamma-L-alpha-aminoadipate 6-semialdehyde => LysW-gamma-L-lysine. LysW-gamma-L-alpha-aminoadipate 6-semialdehyde + L-Glutamate <=> LysW-gamma-L-lysine + 2-Oxoglutarate (R09778, EC 2.6.1.118). Catalysed by [amino-group carrier protein]-gamma-(L-lysyl/L-ornithyl)-L-glutamate aminotransferase: CPM_0546.
(5) LysW-gamma-L-lysine => L-Lysine. LysW-gamma-L-lysine + H2O <=> L-Lysine + alpha-Aminoadipate carrier protein LysW (R09779, EC 3.5.1.130). Catalysed by [amino group carrier protein]-lysine/ornithine hydrolase: CPM_0544.

## Ornithine biosynthesis, mediated by LysW, glutamate => ornithine (module M00763, partly present)
(1) L-Glutamate => LysW-L-glutamate. Reaction R10929. No gene is listed for this step.
(2) LysW-L-glutamate => LysW-L-glutamyl 5-phosphate. LysW-L-glutamate + ATP <=> LysW-L-glutamyl 5-phosphate + ADP (R10930, EC 2.7.2.19). Catalysed by [amino group carrier protein]-L-2-aminoadipate/L-glutamate 6-kinase: CPM_0547.
(3) LysW-L-glutamyl 5-phosphate => LysW-L-glutamate 5-semialdehyde. LysW-L-glutamyl 5-phosphate + NADPH + H+ <=> LysW-L-glutamate 5-semialdehyde + NADP+ + Orthophosphate (R10931, EC 1.2.1.106). Catalysed by [amino group carrier protein]-6-phospho-L-2-aminoadipate/5-phospho-L-glutamate reductase: CPM_0548.
(4) LysW-L-glutamate 5-semialdehyde => LysW-L-ornithine. LysW-L-glutamate 5-semialdehyde + L-Glutamate <=> LysW-L-ornithine + 2-Oxoglutarate (R10932, EC 2.6.1.-). Catalysed by [amino-group carrier protein]-gamma-(L-lysyl/L-ornithyl)-L-glutamate aminotransferase: CPM_0546.
(5) LysW-L-ornithine => L-Ornithine. LysW-L-ornithine + H2O <=> L-Ornithine + alpha-Aminoadipate carrier protein LysW (R10933, EC 3.5.1.132). Catalysed by [amino group carrier protein]-lysine/ornithine hydrolase: CPM_0544.

## Further reactions
(R)-2-Hydroxybutane-1,2,4-tricarboxylate => (Z)-But-1-ene-1,2,4-tricarboxylate. (R)-2-Hydroxybutane-1,2,4-tricarboxylate <=> (Z)-But-1-ene-1,2,4-tricarboxylate + H2O (R03444, EC 4.2.1.114). Catalysed by methanogen homoaconitase small subunit: CPM_1676.
(Z)-But-1-ene-1,2,4-tricarboxylate => Homoisocitrate. Homoisocitrate <=> (Z)-But-1-ene-1,2,4-tricarboxylate + H2O (R04371, EC 4.2.1.114). Catalysed by methanogen homoaconitase small subunit: CPM_1676.
(R)-2-Hydroxybutane-1,2,4-tricarboxylate <=> Homoisocitrate (R09720, EC 4.2.1.114). Catalysed by methanogen homoaconitase small subunit: CPM_1676.
(R)-(Homo)2-citrate => cis-(Homo)2-aconitate. (R)-(Homo)2-citrate <=> cis-(Homo)2-aconitate + H2O (R10392, EC 4.2.1.114). Catalysed by methanogen homoaconitase small subunit: CPM_1676.
cis-(Homo)2-aconitate => (-)-threo-Iso(homo)2-citrate. cis-(Homo)2-aconitate + H2O <=> (-)-threo-Iso(homo)2-citrate (R10393, EC 4.2.1.114). Catalysed by methanogen homoaconitase small subunit: CPM_1676.
(R)-(Homo)2-citrate <=> (-)-threo-Iso(homo)2-citrate (R10391, EC 4.2.1.114). Catalysed by methanogen homoaconitase small subunit: CPM_1676.
(R)-(Homo)3-citrate => cis-(Homo)3-aconitate. (R)-(Homo)3-citrate <=> cis-(Homo)3-aconitate + H2O (R10395, EC 4.2.1.114). Catalysed by methanogen homoaconitase small subunit: CPM_1676.
cis-(Homo)3-aconitate => (-)-threo-Iso(homo)3-citrate. cis-(Homo)3-aconitate + H2O <=> (-)-threo-Iso(homo)3-citrate (R10396, EC 4.2.1.114). Catalysed by methanogen homoaconitase small subunit: CPM_1676.
(R)-(Homo)3-citrate <=> (-)-threo-Iso(homo)3-citrate (R10394, EC 4.2.1.114). Catalysed by methanogen homoaconitase small subunit: CPM_1676.
Pyruvate => (S)-2-Acetolactate. (S)-2-Acetolactate + CO2 <=> 2 Pyruvate (R00226, EC 2.2.1.6). Catalysed by acetolactate synthase I/II/III large subunit: CPM_0345.
3-Methyl-2-oxobutanoic acid <=> L-Valine. L-Valine + 2-Oxoglutarate <=> 3-Methyl-2-oxobutanoic acid + L-Glutamate (R01214, EC 2.6.1.42). Catalysed by branched-chain amino acid aminotransferase: CPM_1869.
2-Oxobutanoate => (S)-2-Aceto-2-hydroxybutanoate. Pyruvate + 2-Oxobutanoate <=> (S)-2-Aceto-2-hydroxybutanoate + CO2 (R08648, EC 2.2.1.6). Catalysed by acetolactate synthase I/II/III large subunit: CPM_0345.
(S)-3-Methyl-2-oxopentanoic acid <=> L-Isoleucine. L-Isoleucine + 2-Oxoglutarate <=> (S)-3-Methyl-2-oxopentanoic acid + L-Glutamate (R02199, EC 2.6.1.42). Catalysed by branched-chain amino acid aminotransferase: CPM_1869.
(R)-2-Methylmalate => 2-Methylmaleate. (R)-2-Methylmalate <=> 2-Methylmaleate + H2O (R03896, EC 4.2.1.35). Catalysed by 3-isopropylmalate/(R)-2-methylmalate dehydratase large subunit: CPM_1675.
2-Methylmaleate => D-erythro-3-Methylmalate. 2-Methylmaleate + H2O <=> D-erythro-3-Methylmalate (R03898, EC 4.2.1.35). Catalysed by 3-isopropylmalate/(R)-2-methylmalate dehydratase large subunit: CPM_1675.
alpha-Isopropylmalate => 2-Isopropylmaleate. alpha-Isopropylmalate <=> 2-Isopropylmaleate + H2O (R03968, EC 4.2.1.33). Catalysed by 3-isopropylmalate/(R)-2-methylmalate dehydratase large subunit: CPM_1675.
2-Isopropylmaleate => (2R,3S)-3-Isopropylmalate. (2R,3S)-3-Isopropylmalate <=> 2-Isopropylmaleate + H2O (R04001, EC 4.2.1.33). Catalysed by 3-isopropylmalate/(R)-2-methylmalate dehydratase large subunit: CPM_1675.
L-Aspartate => 4-Phospho-L-aspartate. ATP + L-Aspartate <=> ADP + 4-Phospho-L-aspartate (R00480, EC 2.7.2.4). Catalysed by aspartate kinase: CPM_0382.
4-Phospho-L-aspartate => L-Aspartate 4-semialdehyde. L-Aspartate 4-semialdehyde + Orthophosphate + NADP+ <=> 4-Phospho-L-aspartate + NADPH + H+ (R02291, EC 1.2.1.11). Catalysed by aspartate-semialdehyde dehydrogenase: CPM_0383.
Links 2-Oxoglutarate + L-Phenylalanine and L-Glutamate + Phenylpyruvate. L-Phenylalanine + 2-Oxoglutarate <=> Phenylpyruvate + L-Glutamate (R00694, EC 2.6.1.1). Catalysed by aspartate aminotransferase: CPM_0809.
Links 2-Oxoglutarate + L-Tyrosine and L-Glutamate + 3-(4-Hydroxyphenyl)pyruvate. L-Tyrosine + 2-Oxoglutarate <=> 3-(4-Hydroxyphenyl)pyruvate + L-Glutamate (R00734, EC 2.6.1.1). Catalysed by aspartate aminotransferase: CPM_0809.
2-Oxoglutarate => Succinyl-CoA. 2 Reduced ferredoxin + Succinyl-CoA + CO2 + 2 H+ <=> 2 Oxidized ferredoxin + 2-Oxoglutarate + CoA (R01197, EC 1.2.7.11, 1.2.7.3). Catalysed by 2-oxoglutarate/2-oxoacid ferredoxin oxidoreductase subunit alpha: CPM_0252, CPM_1378; 2-oxoglutarate/2-oxoacid ferredoxin oxidoreductase subunit beta: CPM_0253, CPM_1377.
2-Oxoglutarate => Succinyl-CoA. 2-Oxoglutarate + CoA + NAD+ <=> Succinyl-CoA + CO2 + NADH + H+ (R08549, EC 1.2.1.105). Catalysed by dihydrolipoyl dehydrogenase: CPM_0087, CPM_0219.
2-Oxoadipate => Glutaryl-CoA. 2-Oxoadipate + CoA + NAD+ <=> Glutaryl-CoA + CO2 + NADH + H+ (R01933, EC 1.2.1.-). Catalysed by dihydrolipoyl dehydrogenase: CPM_0087, CPM_0219.
2-Oxoadipate <=> L-2-Aminoadipate. L-2-Aminoadipate + 2-Oxoglutarate <=> 2-Oxoadipate + L-Glutamate (R01939, EC 2.6.1.39). Catalysed by 2-aminoadipate transaminase: CPM_0502.
Pyruvate => Acetyl-CoA. Pyruvate + CoA + NAD+ <=> Acetyl-CoA + CO2 + NADH + H+ (R00209, EC 1.2.1.104). Catalysed by pyruvate dehydrogenase E1 component subunit alpha: CPM_0222; pyruvate dehydrogenase E1 component subunit beta: CPM_0221; dihydrolipoyl dehydrogenase: CPM_0087, CPM_0219; pyruvate dehydrogenase E2 component (dihydrolipoyllysine-residue acetyltransferase): CPM_0220.
Pyruvate => Acetyl-CoA. 2 Reduced ferredoxin + Acetyl-CoA + CO2 + 2 H+ <=> 2 Oxidized ferredoxin + Pyruvate + CoA (R01196, EC 1.2.7.11). Catalysed by 2-oxoglutarate/2-oxoacid ferredoxin oxidoreductase subunit alpha: CPM_0252, CPM_1378; 2-oxoglutarate/2-oxoacid ferredoxin oxidoreductase subunit beta: CPM_0253, CPM_1377.
3-Methyl-2-oxobutanoic acid => 2-Methylpropanoyl-CoA. 3-Methyl-2-oxobutanoic acid + CoA + NAD+ <=> 2-Methylpropanoyl-CoA + CO2 + NADH + H+ (R01210, EC 1.2.1.25). Catalysed by dihydrolipoyl dehydrogenase: CPM_0087, CPM_0219.
2-Oxobutanoate <=> (S)-2-Aminobutanoate. (S)-2-Aminobutanoate + 2-Oxoglutarate <=> 2-Oxobutanoate + L-Glutamate (R10991, EC 2.6.1.42). Catalysed by branched-chain amino acid aminotransferase: CPM_1869.
(S)-3-Methyl-2-oxopentanoic acid => (S)-2-Methylbutanoyl-CoA. (S)-3-Methyl-2-oxopentanoic acid + CoA + NAD+ <=> (S)-2-Methylbutanoyl-CoA + CO2 + NADH + H+ (R03171, EC 1.2.1.25). Catalysed by dihydrolipoyl dehydrogenase: CPM_0087, CPM_0219.
Oxaloacetate <=> L-Aspartate. L-Aspartate + 2-Oxoglutarate <=> Oxaloacetate + L-Glutamate (R00355, EC 2.6.1.1). Catalysed by aspartate aminotransferase: CPM_0809.
alpha-Isopropylmalate => (2R,3S)-3-Isopropylmalate. (2R,3S)-3-Isopropylmalate <=> alpha-Isopropylmalate (R10170, EC 4.2.1.33). Catalysed by 3-isopropylmalate/(R)-2-methylmalate dehydratase large subunit: CPM_1675.
4-Methyl-2-oxopentanoate <=> L-Leucine. L-Leucine + 2-Oxoglutarate <=> 4-Methyl-2-oxopentanoate + L-Glutamate (R01090, EC 2.6.1.42). Catalysed by branched-chain amino acid aminotransferase: CPM_1869.
4-Methyl-2-oxopentanoate => 3-Methylbutanoyl-CoA. 4-Methyl-2-oxopentanoate + CoA + NAD+ <=> 3-Methylbutanoyl-CoA + CO2 + NADH + H+ (R01651, EC 1.2.1.25). Catalysed by dihydrolipoyl dehydrogenase: CPM_0087, CPM_0219.
L-Alanine <=> Pyruvate. L-Alanine + Glyoxylate <=> Pyruvate + Glycine (R00369, EC 2.6.1.-). Catalysed by 2-aminoadipate transaminase: CPM_0502.
2-(2'-Methylthio)ethylmalic acid <=> 3-(2'-Methylthio)ethylmalic acid (R08620, EC 4.2.1.170). Catalysed by 3-isopropylmalate/(R)-2-methylmalate dehydratase large subunit: CPM_1675.
Links 2-Oxo-5-methylthiopentanoic acid and Homomethionine. 2-Oxo-5-methylthiopentanoic acid + L-Amino acid <=> Homomethionine + 2-Oxo acid (R08622, EC 2.6.1.-). Catalysed by branched-chain amino acid aminotransferase: CPM_1869.
2-(3'-Methylthio)propylmalic acid <=> 3-(3'-Methylthio)propylmalic acid (R08624, EC 4.2.1.170). Catalysed by 3-isopropylmalate/(R)-2-methylmalate dehydratase large subunit: CPM_1675.
Links 2-Oxo-6-methylthiohexanoic acid and Dihomomethionine. 2-Oxo-6-methylthiohexanoic acid + L-Amino acid <=> Dihomomethionine + 2-Oxo acid (R08626, EC 2.6.1.-). Catalysed by branched-chain amino acid aminotransferase: CPM_1869.
2-(4'-Methylthio)butylmalic acid <=> 3-(4'-Methylthio)butylmalic acid (R08628, EC 4.2.1.170). Catalysed by 3-isopropylmalate/(R)-2-methylmalate dehydratase large subunit: CPM_1675.
2-(5'-Methylthio)pentylmalic acid <=> 3-(5'-Methylthio)pentylmalic acid (R08634, EC 4.2.1.170). Catalysed by 3-isopropylmalate/(R)-2-methylmalate dehydratase large subunit: CPM_1675.
2-(6'-Methylthio)hexylmalic acid <=> 3-(6'-Methylthio)hexylmalic acid (R08641, EC 4.2.1.170). Catalysed by 3-isopropylmalate/(R)-2-methylmalate dehydratase large subunit: CPM_1675.
2-(7'-Methylthio)heptylmalic acid <=> 3-(7'-Methylthio)heptylmalic acid (R08645, EC 4.2.1.170). Catalysed by 3-isopropylmalate/(R)-2-methylmalate dehydratase large subunit: CPM_1675.

## Modules complete in this genome
Lysine biosynthesis, mediated by LysW, 2-aminoadipate => lysine (M00031)
Citrate cycle, first carbon oxidation, oxaloacetate => 2-oxoglutarate (M00010)
Pyruvate oxidation, pyruvate => acetyl-CoA (M00307)
